A KEGG organism pathway
Organism: Neisseria mucosa ATCC 19696 (Prokaryotes > Bacteria > Betaproteobacteria > Neisseria)
The steps and any description are KEGG's general ones. This genome's genes are matched to them by orthology.

[Reaction sequence 1]
1. L-Aspartate => 4-Phospho-L-aspartate. ATP + L-Aspartate <=> ADP + 4-Phospho-L-aspartate (R00480, EC 2.7.2.4). Catalysed by aspartate kinase: NM96_02275.
2. 4-Phospho-L-aspartate => L-Aspartate 4-semialdehyde. L-Aspartate 4-semialdehyde + Orthophosphate + NADP+ <=> 4-Phospho-L-aspartate + NADPH + H+ (R02291, EC 1.2.1.11). Catalysed by aspartate-semialdehyde dehydrogenase: asd (NM96_09410).
3. L-Aspartate 4-semialdehyde => (2S,4S)-4-Hydroxy-2,3,4,5-tetrahydrodipicolinate. L-Aspartate 4-semialdehyde + Pyruvate <=> (2S,4S)-4-Hydroxy-2,3,4,5-tetrahydrodipicolinate + H2O (R10147, EC 4.3.3.7). Catalysed by 4-hydroxy-tetrahydrodipicolinate synthase: NM96_01920.
4. (2S,4S)-4-Hydroxy-2,3,4,5-tetrahydrodipicolinate => 2,3,4,5-Tetrahydrodipicolinate. 2,3,4,5-Tetrahydrodipicolinate + NAD+ + H2O <=> (2S,4S)-4-Hydroxy-2,3,4,5-tetrahydrodipicolinate + NADH + H+ (R04198, EC 1.17.1.8). Catalysed by 4-hydroxy-tetrahydrodipicolinate reductase: NM96_10690. Alternatively: 2,3,4,5-Tetrahydrodipicolinate + NADP+ + H2O <=> (2S,4S)-4-Hydroxy-2,3,4,5-tetrahydrodipicolinate + NADPH + H+ (R04199, EC 1.17.1.8). Catalysed by 4-hydroxy-tetrahydrodipicolinate reductase: NM96_10690.
5. 2,3,4,5-Tetrahydrodipicolinate => N-Succinyl-2-L-amino-6-oxoheptanedioate. Succinyl-CoA + 2,3,4,5-Tetrahydrodipicolinate + H2O <=> CoA + N-Succinyl-2-L-amino-6-oxoheptanedioate (R04365, EC 2.3.1.117). Catalysed by 2,3,4,5-tetrahydropyridine-2,6-dicarboxylate N-succinyltransferase: dapD (NM96_09645).
6. N-Succinyl-2-L-amino-6-oxoheptanedioate <=> N-Succinyl-LL-2,6-diaminoheptanedioate. N-Succinyl-LL-2,6-diaminoheptanedioate + 2-Oxoglutarate <=> N-Succinyl-2-L-amino-6-oxoheptanedioate + L-Glutamate (R04475, EC 2.6.1.17). Catalysed by acetylornithine/N-succinyldiaminopimelate aminotransferase: NM96_03965; N-succinyldiaminopimelate aminotransferase: NM96_02545.
7. N-Succinyl-LL-2,6-diaminoheptanedioate => LL-2,6-Diaminoheptanedioate. N-Succinyl-LL-2,6-diaminoheptanedioate + H2O <=> Succinate + LL-2,6-Diaminoheptanedioate (R02734, EC 3.5.1.18). Catalysed by succinyl-diaminopimelate desuccinylase: dapE (NM96_07325).
8. LL-2,6-Diaminoheptanedioate <=> meso-2,6-Diaminoheptanedioate (R02735, EC 5.1.1.7). Catalysed by diaminopimelate epimerase: NM96_07005.
9. meso-2,6-Diaminoheptanedioate => L-Lysine. meso-2,6-Diaminoheptanedioate <=> L-Lysine + CO2 (R00451, EC 4.1.1.20). Catalysed by diaminopimelate decarboxylase: lysA (NM96_07710).

[Further reactions]
- meso-2,6-Diaminoheptanedioate => UDP-N-acetylmuramoyl-L-alanyl-gamma-D-glutamyl-meso-2,6-diaminopimelate. ATP + UDP-N-acetylmuramoyl-L-alanyl-D-glutamate + meso-2,6-Diaminoheptanedioate <=> ADP + Orthophosphate + UDP-N-acetylmuramoyl-L-alanyl-gamma-D-glutamyl-meso-2,6-diaminopimelate (R02788, EC 6.3.2.13). Catalysed by UDP-N-acetylmuramoyl-L-alanyl-D-glutamate--2,6-diaminopimelate ligase: NM96_12855.
- UDP-N-acetylmuramoyl-L-alanyl-gamma-D-glutamyl-meso-2,6-diaminopimelate => UDP-N-acetylmuramoyl-L-alanyl-D-glutamyl-6-carboxy-L-lysyl-D-alanyl-D-alanine. ATP + UDP-N-acetylmuramoyl-L-alanyl-gamma-D-glutamyl-meso-2,6-diaminopimelate + D-Alanyl-D-alanine <=> ADP + Orthophosphate + UDP-N-acetylmuramoyl-L-alanyl-D-glutamyl-6-carboxy-L-lysyl-D-alanyl-D-alanine (R04617, EC 6.3.2.10). Catalysed by UDP-N-acetylmuramoyl-tripeptide--D-alanyl-D-alanine ligase: NM96_12875.
- L-Homoserine <=> L-Aspartate 4-semialdehyde. L-Homoserine + NAD+ <=> L-Aspartate 4-semialdehyde + NADH + H+ (R01773, EC 1.1.1.3). Catalysed by homoserine dehydrogenase: NM96_06195.
- L-Homoserine <=> L-Aspartate 4-semialdehyde. L-Homoserine + NADP+ <=> L-Aspartate 4-semialdehyde + NADPH + H+ (R01775, EC 1.1.1.3). Catalysed by homoserine dehydrogenase: NM96_06195.

Name of this pathway: Lysine biosynthesis - Neisseria mucosa ATCC 19696
KEGG pathway nmj00300
Class: Metabolism > Amino acid metabolism

[Modules complete in this genome]
- Lysine biosynthesis, succinyl-DAP pathway, aspartate => lysine (M00016)
